One subsystem of AGORA2 Streptococcus pneumoniae GA47522, a genome-scale metabolic model of Streptococcus pneumoniae GA47522, version 2.01: 4 reactions and 5 genes.

reaction | equation | compartment | EC | gene rule | PMID
4-Hydroxy-L-threonine synthase | H2O + O-Phospho-4-hydroxy-L-threonine => 4-Hydroxy-L-threonine + phosphate | cytosol | 4.2.3.1 | CN63_RS12810 | -
Erythrose 4-phosphate dehydrogenase | D-Erythrose 4-phosphate + H2O + NAD+ <=> 4-Phospho-D-erythronate + 2 H+ + NADH | cytosol | 1.2.1.72 | 760840.3.1921.peg | -
Pyridoxine biosynthesis glutamine amidotransferase | Glyceraldehyde 3-phosphate + L-glutamine + D-ribulose 5-phosphate(2-) => L-glutamate + 3 H2O + H+ + phosphate + Pyridoxal 5-phosphate | cytosol | 2.4.2.- | CN63_RS09745 or CN63_RS09750 | -
Pyridoxal Kinase | ATP + Pyridoxal => ADP + H+ + Pyridoxal 5-phosphate | cytosol | 2.7.1.35 | 760840.3.1512_12.peg | -

Genes: CN63_RS12810, 760840.3.1921.peg, CN63_RS09745, CN63_RS09750, 760840.3.1512_12.peg

Subsystem: Vitamin B6 metabolism